A KEGG organism pathway
Organism: Bradyrhizobium sp. BF49 (Prokaryotes > Bacteria > Alphaproteobacteria > Bradyrhizobium)
Genes are placed on KEGG's reference pathway by orthology. The organism may not use every step.

Reactions
Dolichyl phosphate D-mannose + [Protein]-L-serine => (Man)1 (Ser/Thr)1. Dolichyl phosphate D-mannose + [Protein]-L-serine <=> Dolichyl phosphate + G13027 (R07620, EC 2.4.1.109). Catalysed by dolichyl-phosphate-mannose-protein mannosyltransferase: BF49_2387.

This pathway is Mannose type O-glycan biosynthesis - Bradyrhizobium sp. BF49.
KEGG pathway brad00515
Class: Metabolism > Glycan biosynthesis and metabolism
